Germicidin Biosynthesis in Streptomyces coelicolor A3(2)
Subsystem of Sco4_ver4 (Streptomyces_coelicolor-GEM), a genome-scale metabolic model of Streptomyces coelicolor A3(2). It holds 4 reactions and 2 genes.

reaction | equation | compartment | EC | gene rule | PMID
GERMA: germicidine synthase (germicidin A) | H+ + 3-Oxoisohexanoyl-[acyl-carrier protein] + (2S)-ethylmalonyl-CoA → CoA + CO2 + acyl carrier protein + germicidin A | cytoplasm | - | x(1155) | -
GERMB: germicidine synthase (germicidin B) | H+ + 3-Oxoante-isoheptanoyl-[acyl-carrier protein] + (S)-Methylmalonyl-CoA → CoA + CO2 + acyl carrier protein + germicidin B | cytoplasm | - | x(1155) | -
GERMC: germicidine synthase (germicidin C) | H+ + 3-Oxoante-isoheptanoyl-[acyl-carrier protein] + (2S)-ethylmalonyl-CoA → CoA + CO2 + acyl carrier protein + germicidin C | cytoplasm | - | x(1155) | -
GERMD: germicidine synthase (germicidin D) | H+ + 3-Oxoisohexanoyl-[acyl-carrier protein] + (S)-Methylmalonyl-CoA → CoA + CO2 + acyl carrier protein + germicidin D | cytoplasm | - | x(1155) | -